# Cardiolipin Biosynthesis CL(10:0/i-13:0/18:2(9Z,11Z)/21:0) (PW182433)

Organism: Homo sapiens
Category: Metabolic

## Description
Cardiolipin (CL) is an important component of the inner mitochondrial membrane where it constitutes about 20% of the total lipid composition. It is essential for the optimal function of numerous enzymes that are involved in mitochondrial energy metabolism (Wikipedia). Cardiolipin biosynthesis occurs mainly in the mitochondria, but there also exists an alternative synthesis route for CDP-diacylglycerol that takes place in the endoplasmic reticulum. This second route may supplement this pathway. All membrane-localized enzymes are coloured dark green in the image. First, dihydroxyacetone phosphate (or glycerone phosphate) from glycolysis is used by the cytosolic enzyme glycerol-3-phosphate dehydrogenase [NAD(+)] to synthesize sn-glycerol 3-phosphate. Second, the mitochondrial outer membrane enzyme glycerol-3-phosphate acyltransferase esterifies an acyl-group to the sn-1 position of sn-glycerol 3-phosphate to form 1-acyl-sn-glycerol 3-phosphate (lysophosphatidic acid or LPA). Third, the enzyme 1-acyl-sn-glycerol-3-phosphate acyltransferase converts LPA into phosphatidic acid (PA or 1,2-diacyl-sn-glycerol 3-phosphate) by esterifying an acyl-group to the sn-2 position of the glycerol backbone. PA is then transferred to the inner mitochondrial membrane to continue cardiolipin synthesis. Fourth, magnesium-dependent phosphatidate cytidylyltransferase catalyzes the conversion of PA into CDP-diacylglycerol. Fifth, CDP-diacylglycerol--glycerol-3-phosphate 3-phosphatidyltransferase synthesizes phosphatidylglycerophosphate (PGP). Sixth, phosphatidylglycerophosphatase and protein-tyrosine phosphatase dephosphorylates PGP to form phosphatidylglycerol (PG). Last, cardiolipin synthase catalyzes the synthesis of cardiolipin by transferring a phosphatidyl group from a second CDP-diacylglycerol to PG. It requires a divalent metal cation cofactor.

## References
PMID 16678169, PMID 21173190, PMID 22409430, PMID 18238778, PMID 16460752